One subsystem of 2702.506 (emmamglass/bacterialvaginosis_interactions), a genome-scale metabolic model of Gardnerella vaginalis: 8 reactions and 6 genes.
The model file names no subsystems; reactions are grouped by the subsystem or pathway that their identifiers have in BiGG, VMH, KEGG or MetaCyc, so a group may be only a fragment of its pathway.
Identifiers like lje:BUE77_02575 are KEGG genes, often of other species, which seem to stand in for this genome's matching genes.

- Bactoprenyl diphosphate + H2O => Undecaprenylphosphate + Phosphate + 2 H+ in the cytosol. Undecaprenyl-diphosphate phosphohydrolase (EC 3.6.1.27), encoded by lje:BUE77_02575.
- UDPMurAc(oyl-L-Ala-D-gamma-Glu-L-Lys-D-Ala-D-Ala) + Undecaprenylphosphate <=> MurAc(oyl-L-Ala-D-gamma-Glu-L-Lys-D-Ala-D-Ala)-diphospho- undecaprenol + UMP in the cytosol. Udpmurac(Oyl-L-Ala-D-Gamma-Glu-L-Lys-D-Ala-D-Ala):Undecaprenyl-Phosphate Phospho-N-Acetylmuramoyl-Pentapeptide-Transferase (EC 2.7.8.13), encoded by gvh:HMPREF9231_1086.
- UDP-N-acetylmuramoyl-L-alanyl-D-glutamyl-6-carboxy-L-lysyl-D-alanyl- D-alanine + Undecaprenylphosphate <=> UMP + Undecaprenyl-diphospho-N-acetylmuramoyl-L-alanyl-D-glutamyl-meso-2-6-diaminopimeloyl-D-alanyl-D-alanine in the cytosol. Udp-N-Acetylmuramoyl-L-Alanyl-Gamma-D-Glutamyl-Meso-2,6-Diaminopimeloyl-D-Alanyl-D-Alanine:Undecaprenyl-Phosphate Phospho-N-Acetylmuramoyl-Pentapeptide-Transferase (EC 2.7.8.13), encoded by gvh:HMPREF9231_1086.
- Undecaprenyl-diphospho-N-acetylmuramoyl-L-alanyl-D-glutamyl-meso-2-6-diaminopimeloyl-D-alanyl-D-alanine + UDP-N-acetylglucosamine <=> Undecaprenyl-diphospho-N-acetylmuramoyl--N-acetylglucosamine-L-ala-D-glu-meso-2-6-diaminopimeloyl-D-ala-D-ala + UDP in the cytosol. Udp-N-Acetyl-D-Glucosamine:Undecaprenyl-Diphospho-N-Acetylmuramoyl-L-Alanyl-Gamma-D-Glutamyl-Meso-2,6-Diaminopimeloyl-D-Alanyl-D-Alanine 4-Beta-N-Acetylglucosaminlytransferase (EC 2.4.1.227), encoded by lxy:O159_16300 or gvh:HMPREF9231_1083.
- MurAc(oyl-L-Ala-D-gamma-Glu-L-Lys-D-Ala-D-Ala)-diphospho- undecaprenol + UDP-N-acetylglucosamine <=> Undecaprenyl-diphospho-N-acetylmuramoyl-(N-acetylglucosamine)-L-alanyl-gamma-D-glutamyl-L-lysyl-D-alanyl-D-alanine + UDP in the cytosol. Udp-N-Acetyl-D-Glucosamine:N-Acetyl-Alpha-D-Muramyl(Oyl-L-Ala-Gamma-D-Glu-L-Lys-D-Ala-D-Ala)-Diphosphoundecaprenol 4-Beta-N-Acetylglucosaminlytransferase (EC 2.4.1.227), encoded by lxy:O159_16300 or gvh:HMPREF9231_1083.
- UDP-N-acetylmuramoyl-L-alanyl-D-glutamyl-L-lysine + ATP + Ala-Ala <=> UDP-N-acetylmuramoyl-L-alanyl-D-glutamyl-L-lysyl-D-alanyl-D-alanine + ADP + Phosphate + H+ in the cytosol. Udp-N-Acetylmuramoyl-L-Alanyl-D-Glutamyl-L-Lysine:Alanyl-D-Alanine Ligase (Adp-Forming) (EC 6.3.2.10), encoded by gvh:HMPREF9231_1087 or slac:SKTS_14590.
- ATP + L-Lysine + UDP-N-acetylmuramoyl-L-alanyl-D-glutamate => UDP-N-acetylmuramoyl-L-alanyl-gamma-D-glutamyl-L-lysine + ADP + Phosphate + H+ in the cytosol. UDP-N-acetylmuramoyl-L-alanyl-D-glutamate:L-lysine ligase (EC 6.3.2.7), no gene assigned.
- UDP-N-acetylmuramoyl-L-alanyl-gamma-D-glutamyl-L-lysine + ATP + Ala-Ala => UDPMurAc(oyl-L-Ala-D-gamma-Glu-L-Lys-D-Ala-D-Ala) + ADP + Phosphate + H+ in the cytosol. UDP-N-acetylmuramoyl-L-alanyl-D-glutamyl-L-lysine:alanyl-D-alanine (EC 6.3.2.10), no gene assigned.

Subsystem: Peptidoglycan biosynthesis